Tepidimicrobiaceae_MAG_06__testmultiplegenomes_RAST_fbamodel_SEED_model (TheMEMOLab/SalmonMicrobialGenomeAtlas_SMGA): Peptidoglycan biosynthesis
Organism: an organism or community that the file does not name
7 reactions and 6 genes.
The model file names no subsystems; reactions are grouped by the subsystem or pathway that their identifiers have in BiGG, VMH, KEGG or MetaCyc, so a group may be only a fragment of its pathway.

1. UDP-N-acetylmuramoyl-L-alanyl-D-glutamyl-L-lysine:alanyl-D-alanine (rxn03141_c0), EC 6.3.2.10
   ATP + Ala-Ala + UDP-N-acetylmuramoyl-L-alanyl-gamma-D-glutamyl-L-lysine => ADP + Phosphate + H+ + UDPMurAc(oyl-L-Ala-D-gamma-Glu-L-Lys-D-Ala-D-Ala)  (cytosol_0)
   Genes: Tepidimicrobiaceae_MAG_06__testmultiplegenomes.RAST.CDS.1613 or Tepidimicrobiaceae_MAG_06__testmultiplegenomes.RAST.CDS.97

2. UDPMurAcoyl L Ala D gamma Glu L Lys D Ala D Ala undecaprenyl phosphate phospho N acetylmuramoyl pentapeptide transferase (rxn03903_c0), EC 2.7.8.13
   Undecaprenylphosphate + UDPMurAc(oyl-L-Ala-D-gamma-Glu-L-Lys-D-Ala-D-Ala) <=> UMP + MurAc(oyl-L-Ala-D-gamma-Glu-L-Lys-D-Ala-D-Ala)-diphospho- undecaprenol  (cytosol_0)
   Genes: Tepidimicrobiaceae_MAG_06__testmultiplegenomes.RAST.CDS.730

3. UDP N acetylmuramoyl L alanyl gamma D glutamyl meso 2 6 diaminopimeloyl D alanyl D alanine undecaprenyl phosphate phospho N acetylmuramoyl pentapeptide transferase (rxn03904_c0), EC 2.7.8.13
   Undecaprenylphosphate + UDP-N-acetylmuramoyl-L-alanyl-D-glutamyl-6-carboxy-L-lysyl-D-alanyl- D-alanine <=> UMP + Undecaprenyl-diphospho-N-acetylmuramoyl-L-alanyl-D-glutamyl-meso-2-6-diaminopimeloyl-D-alanyl-D-alanine  (cytosol_0)
   Genes: Tepidimicrobiaceae_MAG_06__testmultiplegenomes.RAST.CDS.730

4. UDP N acetyl D glucosamine undecaprenyl diphospho N acetylmuramoyl L alanyl gamma D glutamyl meso 2 6 diaminopimeloyl D alanyl D alanine 4 beta N acetylglucosaminlytransferase (rxn03408_c0), EC 2.4.1.227
   UDP-N-acetylglucosamine + Undecaprenyl-diphospho-N-acetylmuramoyl-L-alanyl-D-glutamyl-meso-2-6-diaminopimeloyl-D-alanyl-D-alanine <=> UDP + Undecaprenyl-diphospho-N-acetylmuramoyl--N-acetylglucosamine-L-ala-D-glu-meso-2-6-diaminopimeloyl-D-ala-D-ala  (cytosol_0)
   Genes: Tepidimicrobiaceae_MAG_06__testmultiplegenomes.RAST.CDS.733

5. UDP N acetyl D glucosamine N acetyl alpha D muramyloyl L Ala gamma D Glu L Lys D Ala D Ala diphosphoundecaprenol 4 beta N acetylglucosaminlytransferase (rxn03933_c0), EC 2.4.1.227
   UDP-N-acetylglucosamine + MurAc(oyl-L-Ala-D-gamma-Glu-L-Lys-D-Ala-D-Ala)-diphospho- undecaprenol <=> UDP + Undecaprenyl-diphospho-N-acetylmuramoyl-(N-acetylglucosamine)-L-alanyl-gamma-D-glutamyl-L-lysyl-D-alanyl-D-alanine  (cytosol_0)
   Genes: Tepidimicrobiaceae_MAG_06__testmultiplegenomes.RAST.CDS.733

6. Undecaprenyl diphospho N acetylmuramoyl N acetylglucosamine L alanyl gamma D glutamyl L lysyl D alanyl D alanine ammonia ligase ADP forming (rxn03407_c0), EC 6.3.5.-
   ATP + NH3 + Undecaprenyl-diphospho-N-acetylmuramoyl-(N-acetylglucosamine)-L-alanyl-gamma-D-glutamyl-L-lysyl-D-alanyl-D-alanine => ADP + Phosphate + H+ + Undecaprenyl-diphospho-N-acetylmuramoyl-(N-acetylglucosamine)-L-alanyl-D-isoglutaminyl-L-lysyl-D-alanyl-D-alanine  (cytosol_0)
   Genes: Tepidimicrobiaceae_MAG_06__testmultiplegenomes.RAST.CDS.794

7. Undecaprenyl-diphosphate phosphohydrolase (rxn03901_c0), EC 3.6.1.27
   H2O + Bactoprenyl diphosphate => Phosphate + 2 H+ + Undecaprenylphosphate  (cytosol_0)
   Genes: Tepidimicrobiaceae_MAG_06__testmultiplegenomes.RAST.CDS.1577